beta-Alanine metabolism in Staphylococcus aureus 08BA02176
Subsystem of Path2Models BMID000000142372, a genome-scale metabolic model of Staphylococcus aureus 08BA02176. It holds 4 reactions and 3 genes.
The model assigns no subsystems; reactions are grouped by the KEGG pathway of their KEGG reaction, so a group may be only a fragment of its pathway. Arrows are two-way because the pipeline did not curate directions.

reaction | equation | compartment | EC | gene rule | PMID
beta-alanine:2-oxoglutarate aminotransferase | 3-oxopropanoate + L-glutamate <=> beta-alanine zwitterion + 2-oxoglutarate | intracellular | 2.6.1.19, 2.6.1.55 | C248_2663 | -
(R)-Pantoate:beta-alanine ligase (AMP-forming) | H(+) + diphosphate(3-) + AMP + (R)-pantothenate <=> beta-alanine zwitterion + ATP + (R)-pantoate | intracellular | 6.3.2.1 | C248_2657 | -
L-aspartate 1-carboxy-lyase (beta-alanine-forming) | H(+) + L-aspartate(1-) <=> CO(2) + beta-alanine zwitterion | intracellular | 4.1.1.11, 4.1.1.15 | C248_2656 | -
L-Alanine:3-oxopropanoate aminotransferase | 3-oxopropanoate + L-alanine zwitterion <=> beta-alanine zwitterion + pyruvate | intracellular | 2.6.1.18 | C248_2663 | -